4-oxopentanoate degradation in an organism or community that the file does not name
Subsystem of AC (cumbof/muODE), a genome-scale metabolic model of an organism or community that the file does not name. It holds 30 reactions and 3 genes.

reaction | equation | compartment | EC | gene rule | PMID
Succinyl-CoA:acetyl-CoA C-acyltransferase | CoA + 3-Oxoadipyl-CoA -> Acetyl-CoA + Succinyl-CoA | cytosol | 2.3.1.16, 2.3.1.9 | CP102254_1_2108 | -
Acetyl-CoA:acetyl-CoA C-acetyltransferase | 2 Acetyl-CoA <-> CoA + Acetoacetyl-CoA | cytosol | 2.3.1.16, 2.3.1.9 | CP102254_1_2108 | -
(R)-3-Hydroxybutanoyl-CoA:NADP+ oxidoreductase | H+ + NADPH + Acetoacetyl-CoA -> NADP + (R)-3-Hydroxybutanoyl-CoA | cytosol | 1.1.1.36 | CP102254_1_3121 | -
(S)-3-Hydroxybutanoyl-CoA:NADP+ oxidoreductase | 2 H+ + NADPH + Acetoacetyl-CoA -> NADP + 3-Hydroxybutanoyl-CoA | cytosol | 1.1.1.157 | CP102254_1_2106 or CP102254_1_3121 | -
3_Hydroxybutyryl_CoA_reductase | NAD + M_3_Hydroxybutyryl_CoA <-> 2 H+ + NADH + Acetoacetyl-CoA | cytosol | 1.1.1.36 | CP102254_1_3121 | -
acetyl-CoA:propanoyl-CoA 2-C-acetyltransferase | Acetyl-CoA + Propionyl-CoA <-> CoA + 2-Methylacetoacetyl-CoA | cytosol | 2.3.1.16, 2.3.1.9 | CP102254_1_2108 | -
butanoyl-CoA:acetyl-CoA C-butanoyltransferase | Acetyl-CoA + Butyryl-CoA <-> CoA + 3-Oxohexanoyl-CoA | cytosol | 2.3.1.16, 2.3.1.9 | CP102254_1_2108 | -
(3R)-3-Hydroxyacyl-CoA:NADP+ oxidoreductase | H+ + NADPH + 3-Oxohexanoyl-CoA <-> NADP + (R)-Hydroxyhexanoyl-CoA | cytosol | 1.1.1.36 | CP102254_1_3121 | -
Octanoyl-CoA:acetyl-CoA C-acyltransferase | Acetyl-CoA + Octanoyl-CoA <-> CoA + 3-Oxodecanoyl-CoA | cytosol | 2.3.1.16, 2.3.1.9 | CP102254_1_2108 | -
(3R)-3-Hydroxyacyl-CoA:NADP+ oxidoreductase | H+ + NADPH + 3-Oxodecanoyl-CoA <-> NADP + (R)-Hydroxydecanoyl-CoA | cytosol | 1.1.1.36 | CP102254_1_3121 | -
myristoyl-CoA:acetylCoA C-myristoyltransferase | Acetyl-CoA + Myristoyl-CoA <-> CoA + 3-Oxopalmitoyl-CoA | cytosol | 2.3.1.16, 2.3.1.9 | CP102254_1_2108 | -
Decanoyl-CoA:acetyl-CoA C-acyltransferase | Acetyl-CoA + Decanoyl-CoA <-> CoA + 3-Oxododecanoyl-CoA | cytosol | 2.3.1.16, 2.3.1.9 | CP102254_1_2108 | -
(R)-Hydroxyacyl-CoA:NADP oxidoreductase | H+ + NADPH + 3-Oxododecanoyl-CoA <-> NADP + (R)-3-Hydroxydodecanoyl-CoA | cytosol | 1.1.1.36 | CP102254_1_3121 | -
Hexanoyl-CoA:acetyl-CoA C-acyltransferase | Acetyl-CoA + Hexanoyl-CoA <-> CoA + 3-Oxooctanoyl-CoA | cytosol | 2.3.1.16, 2.3.1.9 | CP102254_1_2108 | -
(3R)-3-Hydroxyacyl-CoA:NADP+ oxidoreductase | H+ + NADPH + 3-Oxooctanoyl-CoA <-> NADP + (R)-Hydroxyoctanoyl-CoA | cytosol | 1.1.1.36 | CP102254_1_3121 | -
rxn03796 | CoA + Benzoyl acetyl-CoA <-> H+ + Acetyl-CoA + Benzoyl-CoA | cytosol | 2.3.1.16, 2.3.1.9 | CP102254_1_2108 | -
Acyl-CoA:acetyl-CoA C-acyltransferase | Acetyl-CoA + Acyl-CoA <-> CoA + 3-Oxoacyl-CoA | cytosol | 2.3.1.16, 2.3.1.9 | CP102254_1_2108 | -
(3R)-3-Hydroxyacyl-CoA:NADP+ oxidoreductase | NADP + (R)-3-Hydroxyacyl-CoA <-> H+ + NADPH + 3-Oxoacyl-CoA | cytosol | 1.1.1.36 | - | -
Lauroyl-CoA:acetyl-CoA C-acyltransferase | Acetyl-CoA + Lauroyl-CoA <-> CoA + 3-Oxotetradecanoyl-CoA | cytosol | 2.3.1.16, 2.3.1.9 | CP102254_1_2108 | -
(3R)-3-Hydroxyacyl-CoA:NADP+ oxidoreductase | H+ + NADPH + 3-Oxotetradecanoyl-CoA <-> NADP + (R)-3-hydroxytetradecanoyl-coa | cytosol | 1.1.1.36 | CP102254_1_3121 | -
rxn07681 | Acetyl-CoA + OPC6-CoA <-> CoA + 3-Oxo-OPC8-CoA | cytosol | 2.3.1.16, 2.3.1.9 | CP102254_1_2108 | -
rxn07685 | Acetyl-CoA + OPC4-CoA <-> CoA + 3-Oxo-OPC6-CoA | cytosol | 2.3.1.16, 2.3.1.9 | CP102254_1_2108 | -
rxn07689 | Acetyl-CoA + (+)-7-Isojasmonic acid CoA <-> CoA + 3-Oxo-OPC4-CoA | cytosol | 2.3.1.16, 2.3.1.9 | CP102254_1_2108 | -
rxn07727 | Acetyl-CoA + (4Z,7Z,10Z,13Z,16Z,19Z)-Docosahexaenoyl-CoA <-> CoA + (6Z,9Z,12Z,15Z,18Z,21Z)-3-Oxotetracosahexa-6,9,12,15,18,21-enoyl-CoA | cytosol | 2.3.1.16, 2.3.1.9 | CP102254_1_2108 | -
rxn07743 | Acetyl-CoA + (4Z,7Z,10Z,13Z,16Z)-Docosapentaenoyl-CoA <-> CoA + (6Z,9Z,12Z,15Z,18Z)-3-Oxotetracosapenta-6,9,12,15,18-enoyl-CoA | cytosol | 2.3.1.16, 2.3.1.9 | CP102254_1_2108 | -
7-methyl-3-oxo-6-octenoyl-CoA:acetyl-CoA C-acyltransferase | CoA + 7-Methyl-3-oxo-6-octenoyl-CoA <-> Acetyl-CoA + 5-Methylhex-4-enoyl-CoA | cytosol | 2.3.1.16, 2.3.1.9 | CP102254_1_2108 | -
3-methylcrotonyl-CoA:acetyl-CoA C-acyltransferase | CoA + 5-Methyl-3-oxo-4-hexenoyl-CoA <-> H+ + Acetyl-CoA + Dimethylacryloyl-CoA | cytosol | 2.3.1.16, 2.3.1.9 | CP102254_1_2108 | -
Butanoate:CoA ligase (AMP-forming) | ATP + CoA + Butyrate -> PPi + H+ + AMP + Butyryl-CoA | cytosol | 6.2.1.2, 6.2.1.3 | - | -
acetyl-CoA C-acyltransferase, putative / 3-ketoacyl-CoA thiolase, putative | CoA + 3alpha,7alpha-Dihydroxy-5beta-24-oxocholestanoyl-CoA -> Propionyl-CoA + Chenodeoxyglycocholoyl-CoA | cytosol | 2.3.1.16, 2.3.1.9 | CP102254_1_2108 | -
3-ketoacyl-CoA thiolase | CoA + 3-Oxostearoyl-CoA -> H+ + Acetyl-CoA + Palmitoyl-CoA | cytosol | 2.3.1.16, 2.3.1.9 | CP102254_1_2108 | -